One subsystem of SRR9219823.asm1 (Gibbons-Lab/2021_microbiome_course_data), a genome-scale metabolic model of an organism or community that the file does not name: 230 reactions and 247 genes (part 2 of 2).
The model file names no subsystems; reactions are grouped by the subsystem or pathway that their identifiers have in BiGG, VMH, KEGG or MetaCyc, so a group may be only a fragment of its pathway.

117. L-leucine transport in via sodium symport
   L-Leucine [periplasm] + Sodium [periplasm] <=> L-Leucine [cytosol] + Sodium [cytosol]
   Genes: k141_29_103

118. L leucine reversible transport via proton symport
   H+ [extracellular space] + L-Leucine [extracellular space] => H+ [cytosol] + L-Leucine [cytosol]
   Genes: k141_29_103

119. Lipoate transport via proton symport
   H+ [extracellular space] + Lipoate [extracellular space] => H+ [cytosol] + Lipoate [cytosol]
   Genes: k141_47_156

120. Laminoribiose transport via ABC-transporter
   ATP [cytosol] + H2O [cytosol] + Laminaribiose [extracellular space] => ADP [cytosol] + H+ [cytosol] + Laminaribiose [cytosol] + Phosphate [cytosol]
   Genes: (k141_117_31 and k141_130_27) or (k141_116_104 and k141_116_105 and k141_116_106)

121. Tripeptide transport
   ATP [cytosol] + H2O [cytosol] + Lysine-glutamine-glycine tripeptide [extracellular space] => ADP [cytosol] + H+ [cytosol] + Lysine-glutamine-glycine tripeptide [cytosol] + Phosphate [cytosol]
   Genes: k141_94_122

122. L lysine transport out via proton antiport reversible
   H+ [extracellular space] + L-Lysine [cytosol] => H+ [cytosol] + L-Lysine [extracellular space]
   Genes: k141_46_84 or k141_86_57

123. MALTHPabc
   ATP [cytosol] + H2O [cytosol] + Maltoheptaose [extracellular space] => ADP [cytosol] + H+ [cytosol] + Maltoheptaose [cytosol] + Phosphate [cytosol]
   Genes: k141_116_106 and k141_140_138

124. Maltohexaose transport via ABC system
   ATP [cytosol] + H2O [cytosol] + Maltohexaose [extracellular space] => ADP [cytosol] + H+ [cytosol] + Maltohexaose [cytosol] + Phosphate [cytosol]
   Genes: k141_116_105 and k141_116_106 and k141_140_138

125. Maltotriose transport via ABC system, EC 3.6.3
   ATP [cytosol] + H2O [cytosol] + Maltotriose [extracellular space] => ADP [cytosol] + H+ [cytosol] + Maltotriose [cytosol] + Phosphate [cytosol]
   Genes: (k141_116_104 and k141_116_106) or (k141_116_104 and k141_116_105 and k141_116_106) or (k141_116_105 and k141_116_106 and k141_140_138)

126. Maltose transport via ABC system, EC 3.6.3.19
   ATP [cytosol] + H2O [cytosol] + Maltose [extracellular space] => ADP [cytosol] + H+ [cytosol] + Maltose [cytosol] + Phosphate [cytosol]
   Genes: k141_116_106 or k141_140_138 or k141_140_139 or (k141_116_104 and k141_116_106) or (k141_116_105 and k141_116_106) or (k141_116_105 and k141_140_139) or (k141_116_106 and k141_140_138) or (k141_116_104 and k141_116_105 and k141_116_106) or (k141_116_106 and k141_140_138 and k141_140_140)

127. Maltose transport via PEP:Pyr PTS
   Maltose [extracellular space] + Phosphoenolpyruvate [cytosol] => Maltose 6'-phosphate [cytosol] + Pyruvate [cytosol]
   Genes: (k141_104_61 and k141_85_21) or (k141_104_62 and k141_94_108) or (k141_104_61 and k141_135_51 and k141_164_14)

128. L malate reversible transport via proton symport
   H+ [extracellular space] + L-Malate [extracellular space] => H+ [cytosol] + L-Malate [cytosol]
   Genes: k141_14_12 or k141_157_56 or k141_76_5 or k141_77_211

129. Namalate symporter
   L-Malate [extracellular space] + Sodium [extracellular space] => L-Malate [cytosol] + Sodium [cytosol]
   Genes: k141_157_56

130. Na+/malate symporter
   L-Malate [extracellular space] + Sodium [extracellular space] => L-Malate [periplasm] + Sodium [periplasm]
   Genes: k141_77_211

131. D-mannose transport via PEP:Pyr PTS
   D-Mannose [extracellular space] + Phosphoenolpyruvate [cytosol] => D-Mannose 6-phosphate [cytosol] + Pyruvate [cytosol]
   Genes: k141_136_94 or (k141_102_118 and k141_104_61) or (k141_104_61 and k141_158_81) or (k141_104_61 and k141_158_82) or (k141_104_61 and k141_158_83) or (k141_136_92 and k141_158_81) or (k141_53_18 and k141_53_19) or (k141_102_118 and k141_104_61 and k141_135_51) or (k141_116_120 and k141_136_91 and k141_158_81) or (k141_116_121 and k141_136_92 and k141_158_81) or (k141_136_158 and k141_53_18 and k141_53_19) or (k141_116_121 and k141_136_92 and k141_158_81 and k141_158_83)

132. Melibiose transport via ABC system (import)
   ATP [cytosol] + H2O [cytosol] + Melibiose [extracellular space] => ADP [cytosol] + H+ [cytosol] + Melibiose [cytosol] + Phosphate [cytosol]
   Genes: k141_116_104 and k141_116_105 and k141_116_106

133. D-methionine transport via ABC system
   ATP [cytosol] + H2O [cytosol] + D-Methionine [extracellular space] => ADP [cytosol] + H+ [cytosol] + D-Methionine [cytosol] + Phosphate [cytosol]
   Genes: (k141_83_59 and k141_83_60) or (k141_137_10 and k141_83_59 and k141_83_60) or (k141_39_14 and k141_39_15 and k141_59_31) or (k141_83_58 and k141_83_59 and k141_83_60)

134. L-Methionine S-oxide transport via ABC system
   ATP [cytosol] + H2O [cytosol] + L-Methionine Sulfoxide [extracellular space] => ADP [cytosol] + H+ [cytosol] + L-Methionine Sulfoxide [cytosol] + Phosphate [cytosol]
   Genes: k141_83_59 or (k141_83_58 and k141_83_59)

135. L-Methionine R-oxide transport via ABC system
   ATP [cytosol] + H2O [cytosol] + L-methionine-R-sulfoxide [extracellular space] => ADP [cytosol] + H+ [cytosol] + L-methionine-R-sulfoxide [cytosol] + Phosphate [cytosol]
   Genes: k141_83_59 or (k141_83_58 and k141_83_59)

136. L methionine R oxide transport via ABC system
   ATP [cytosol] + H2O [cytosol] + L methionine R oxide [extracellular space] => ADP [cytosol] + H+ [cytosol] + L methionine R oxide [cytosol] + Phosphate [cytosol]
   Genes: (k141_39_14 and k141_39_15 and k141_59_31) or (k141_83_58 and k141_83_59 and k141_83_60)

137. L methionine S oxide transport via ABC system
   ATP [cytosol] + H2O [cytosol] + L Methionine S oxide [extracellular space] => ADP [cytosol] + H+ [cytosol] + L Methionine S oxide [cytosol] + Phosphate [cytosol]
   Genes: (k141_39_14 and k141_39_15 and k141_59_31) or (k141_83_58 and k141_83_59 and k141_83_60)

138. L-methionine transport via ABC system
   ATP [cytosol] + H2O [cytosol] + L-Methionine [extracellular space] => ADP [cytosol] + H+ [cytosol] + L-Methionine [cytosol] + Phosphate [cytosol]
   Genes: k141_153_11 or k141_39_14 or k141_39_15 or k141_77_171 or k141_83_59 or (k141_83_58 and k141_83_59) or (k141_83_59 and k141_83_60) or (k141_137_10 and k141_83_59 and k141_83_60) or (k141_39_14 and k141_39_15 and k141_59_31) or (k141_83_58 and k141_83_59 and k141_83_60)

139. Mannitol transport via PEP:Pyr PTS
   D-Mannitol [extracellular space] + Phosphoenolpyruvate [cytosol] => D-Mannitol 1-phosphate [cytosol] + Pyruvate [cytosol]
   Genes: (k141_102_120 and k141_62_3) or (k141_104_61 and k141_62_3) or (k141_102_120 and k141_104_61 and k141_62_3)

140. Methanesulfonate transport via ABC system
   ATP [cytosol] + H2O [cytosol] + Methanesulfonate [extracellular space] => ADP [cytosol] + H+ [cytosol] + Methanesulfonate [cytosol] + Phosphate [cytosol]
   Genes: k141_153_3 and k141_82_112

141. NADH: quinone oxidoreductas, NQR-type
   4 H+ [cytosol] + Sodium [cytosol] + NADH [cytosol] + Ubiquinone-8 [cytosol] => 3 H+ [periplasm] + Sodium [periplasm] + NAD+ [cytosol] + Ubiquinol-8 [cytosol]
   Genes: k141_94_119

142. Sodium proton antiporter (H:NA is 2)
   2 H+ [extracellular space] + Sodium [cytosol] => 2 H+ [cytosol] + Sodium [extracellular space]
   Genes: k141_140_39 or k141_59_1

143. Nitrate transport in via proton symport
   H+ [extracellular space] + Nitrate [extracellular space] => H+ [cytosol] + Nitrate [cytosol]
   Genes: k141_104_129 or k141_117_48

144. Octadecanoate transport via proton symport
   H+ [periplasm] + Octadecanoate (n-C18:0) [periplasm] => H+ [cytosol] + Octadecanoate (n-C18:0) [cytosol]
   Genes: k141_59_69

145. Octadecenoate transport via proton symport
   H+ [periplasm] + Octadecenoate (n-C18:1) [periplasm] => H+ [cytosol] + Octadecenoate (n-C18:1) [cytosol]
   Genes: k141_59_69

146. L phenylalanine reversible transport via proton symport
   H+ [extracellular space] + L-Phenylalanine [extracellular space] => H+ [cytosol] + L-Phenylalanine [cytosol]
   Genes: k141_47_29 or k141_76_72

147. PIMEtr
   Pimelate [extracellular space] => Pimelate [cytosol]

148. Phosphate transport via ABC system, EC 3.6.3.27
   ATP [cytosol] + H2O [cytosol] + Phosphate [extracellular space] => ADP [cytosol] + H+ [cytosol] + 2 Phosphate [cytosol]
   Genes: k141_133_53 or k141_85_59 or k141_85_60 or k141_85_61 or (k141_77_170 and k141_85_59) or (k141_85_59 and k141_85_60) or (k141_85_59 and k141_85_61) or (k141_85_59 and k141_85_60 and k141_85_61)

149. Phosphate transport in/out via three Na+ symporter
   3 Sodium [extracellular space] + Phosphate [extracellular space] => 3 Sodium [cytosol] + Phosphate [cytosol]
   Genes: k141_76_187

150. Diphosphate transport in via ABC system
   ATP [cytosol] + H2O [cytosol] + Diphosphate [extracellular space] => ADP [cytosol] + H+ [cytosol] + Phosphate [cytosol] + Diphosphate [cytosol]
   Genes: k141_85_59

151. Diphosphate transporter,
   H+ [extracellular space] + Diphosphate [extracellular space] => H+ [cytosol] + Diphosphate [cytosol]
   Genes: k141_133_53

152. Tripeptide Opp3 transport
   ATP [cytosol] + H2O [cytosol] + Proline-histidine-glutamine tripeptide [extracellular space] => ADP [cytosol] + H+ [cytosol] + Phosphate [cytosol] + Proline-histidine-glutamine tripeptide [cytosol]
   Genes: k141_117_28 and k141_117_29 and k141_117_30 and k141_117_31 and k141_77_148

153. L-proline transport via ABC system
   ATP [cytosol] + H2O [cytosol] + L-Proline [extracellular space] => ADP [cytosol] + H+ [cytosol] + Phosphate [cytosol] + L-Proline [cytosol]
   Genes: k141_102_75 or k141_153_11 or k141_29_3 or k141_39_14 or k141_39_15 or k141_77_171 or (k141_102_74 and k141_102_75) or (k141_41_172 and k141_41_173)

154. Putrescine transport via ABC system, EC 3.6.3.31
   ATP [cytosol] + H2O [cytosol] + Putrescine [extracellular space] => ADP [cytosol] + H+ [cytosol] + Phosphate [cytosol] + Putrescine [cytosol]
   Genes: k141_131_33 or k141_135_76 or k141_77_77 or (k141_135_73 and k141_135_74 and k141_135_76) or (k141_135_73 and k141_135_74 and k141_135_76 and k141_77_76) or (k141_135_73 and k141_135_76 and k141_77_75 and k141_77_76) or (k141_135_74 and k141_135_75 and k141_135_76 and k141_77_78)

155. Agmatine/putrescine antiporter (periplasm)
   Agmatine [periplasm] + Putrescine [cytosol] <=> Agmatine [cytosol] + Putrescine [periplasm]
   Genes: k141_157_19

156. L-rhamnose transport (ATP-dependent)
   ATP [cytosol] + H2O [cytosol] + L-Rhamnose [extracellular space] => ADP [cytosol] + H+ [cytosol] + Phosphate [cytosol] + L-Rhamnose [cytosol]
   Genes: k141_117_29 and k141_40_3 and k141_40_4

157. Salicin transport via PEP:Pyr PTS
   Phosphoenolpyruvate [cytosol] + Salicin [extracellular space] => Pyruvate [cytosol] + Salicin 6-phosphate [cytosol]
   Genes: k141_104_61 or (k141_104_61 and k141_41_140)

158. SALCt
   Salicylate [extracellular space] <=> Salicylate [cytosol]

159. Tripeptide transport
   ATP [cytosol] + H2O [cytosol] + Serine-glutamine-glycine tripeptide [extracellular space] => ADP [cytosol] + H+ [cytosol] + Phosphate [cytosol] + Serine-glutamine-glycine tripeptide [cytosol]
   Genes: k141_94_122 or (k141_117_28 and k141_117_29 and k141_117_30 and k141_117_31 and k141_77_148)

160. L-serine transport via ABC system (periplasm)
   ATP [cytosol] + H2O [cytosol] + L-Serine [periplasm] => ADP [cytosol] + H+ [cytosol] + Phosphate [cytosol] + L-Serine [cytosol]
   Genes: k141_140_143 and k141_140_144 and k141_140_145 and k141_82_75

161. L serine reversible transport via proton symport
   H+ [extracellular space] + L-Serine [extracellular space] => H+ [cytosol] + L-Serine [cytosol]
   Genes: k141_102_107 or k141_41_58 or k141_76_72 or k141_86_31

162. SKMt2
   H+ [extracellular space] + Shikimate [extracellular space] => H+ [cytosol] + Shikimate [cytosol]
   Genes: k141_14_17

163. Siderophore Mediated Iron Acquisition: Staphyloferrin A transport via ABC
   ATP [cytosol] + H2O [cytosol] + Iron bound extracellular staphyloferrin B [extracellular space] => ADP [cytosol] + Fe2+ [cytosol] + H+ [cytosol] + Phosphate [cytosol] + Staphyloferrin B [cytosol]
   Genes: k141_133_14 and k141_157_33 and k141_157_35

164. STFRNBt
   Staphyloferrin B [cytosol] => Staphyloferrin B [extracellular space]

165. Siderophore Mediated Iron Acquisition: Staphyloferrin B transport via ABC
   ATP [cytosol] + H2O [cytosol] + Iron bound extracellular staphyloferrin A [extracellular space] => ADP [cytosol] + Fe2+ [cytosol] + H+ [cytosol] + Phosphate [cytosol] + Staphyloferrin A [cytosol]
   Genes: k141_133_13 and k141_157_33 and k141_83_14

166. Siderophore Mediated Iron Acquisition: Staphyloferrin A export
   ATP [cytosol] + H2O [cytosol] + Staphyloferrin A [cytosol] => ADP [cytosol] + H+ [cytosol] + Phosphate [cytosol] + Staphyloferrin A [extracellular space]
   Genes: k141_133_14 and k141_157_33 and k141_157_35

167. Sulfate transport in via proton symport
   H+ [extracellular space] + Sulfate [extracellular space] => H+ [cytosol] + Sulfate [cytosol]
   Genes: k141_117_67

168. Spermidine transport via ABC system, EC 3.6.3.31
   ATP [cytosol] + H2O [cytosol] + Spermidine [extracellular space] => ADP [cytosol] + H+ [cytosol] + Phosphate [cytosol] + Spermidine [cytosol]
   Genes: k141_135_74 or k141_135_76 or (k141_135_73 and k141_135_74 and k141_135_76) or (k141_135_73 and k141_135_74 and k141_135_76 and k141_77_76) or (k141_135_73 and k141_135_76 and k141_77_75 and k141_77_76) or (k141_135_74 and k141_135_75 and k141_135_76 and k141_77_78)

169. Sucrose ABC transporter (periplasm)
   ATP [cytosol] + H2O [cytosol] + Sucrose [periplasm] => ADP [cytosol] + H+ [cytosol] + Phosphate [cytosol] + Sucrose [cytosol]
   Genes: k141_116_103 and k141_116_105

170. Sucrose transport via PEP:Pyr PTS
   Phosphoenolpyruvate [cytosol] + Sucrose [extracellular space] => Pyruvate [cytosol] + Sucrose 6-phosphate [cytosol]
   Genes: k141_104_61 or k141_76_104 or (k141_104_61 and k141_104_73) or (k141_104_61 and k141_76_104)

171. Sulfoacetate transport via ABC system
   ATP [cytosol] + H2O [cytosol] + Sulfoacetate [extracellular space] => ADP [cytosol] + H+ [cytosol] + Phosphate [cytosol] + Sulfoacetate [cytosol]
   Genes: k141_153_3 and k141_82_112

172. Sulfate transport via ABC system, EC 3.6.3.25
   ATP [cytosol] + H2O [cytosol] + Sulfate [extracellular space] => ADP [cytosol] + H+ [cytosol] + Phosphate [cytosol] + Sulfate [cytosol]
   Genes: k141_104_66 or (k141_104_67 and k141_47_72) or (k141_104_67 and k141_77_216) or (k141_47_72 and k141_77_217) or (k141_77_216 and k141_77_217) or (k141_104_66 and k141_104_67 and k141_104_68 and k141_43_69)

173. Sulfur diffusion
   Sulfur [extracellular space] <=> Sulfur [cytosol]
   Genes: none (spontaneous)

174. Tartrate/succinate antiporter
   Succinate [cytosol] + L-tartrate [extracellular space] <=> Succinate [extracellular space] + L-tartrate [cytosol]
   Genes: k141_76_178

175. Taurine transport via ABC system, EC 3.6.3.36
   ATP [cytosol] + H2O [cytosol] + Taurine [extracellular space] => ADP [cytosol] + H+ [cytosol] + Phosphate [cytosol] + Taurine [cytosol]
   Genes: k141_82_111 or k141_82_112 or k141_82_113 or (k141_153_3 and k141_82_112) or (k141_153_2 and k141_153_3 and k141_153_5)

176. Thymidine transport in via proton symport
   H+ [extracellular space] + Thymidine [extracellular space] => H+ [cytosol] + Thymidine [cytosol]
   Genes: k141_102_112 or k141_102_115 or k141_59_102

177. Thiamine transport via ABC system
   ATP [cytosol] + H2O [cytosol] + Thiamin [extracellular space] => ADP [cytosol] + H+ [cytosol] + Phosphate [cytosol] + Thiamin [cytosol]
   Genes: k141_77_160

178. L threonine reversible transport via proton symport
   H+ [extracellular space] + L-Threonine [extracellular space] => H+ [cytosol] + L-Threonine [cytosol]
   Genes: k141_76_72

179. Trehalose  transport via ABC system
   ATP [cytosol] + H2O [cytosol] + Trehalose [extracellular space] => ADP [cytosol] + H+ [cytosol] + Phosphate [cytosol] + Trehalose [cytosol]
   Genes: (k141_116_104 and k141_116_106) or (k141_116_106 and k141_140_138)

180. Trehalose transport via PEP:Pyr PTS, EC 2.7.1.69
   Phosphoenolpyruvate [cytosol] + Trehalose [extracellular space] => Pyruvate [cytosol] + Alpha,alpha'-Trehalose 6-phosphate [cytosol]
   Genes: (k141_104_61 and k141_41_140) or (k141_104_61 and k141_76_104) or (k141_135_51 and k141_94_108)

181. L tryptophan reversible transport via proton symport
   H+ [extracellular space] + L-Tryptophan [extracellular space] => H+ [cytosol] + L-Tryptophan [cytosol]
   Genes: k141_47_29 or k141_76_72

182. Thiosulfate permease
   H+ [extracellular space] + Thiosulfate [extracellular space] => H+ [cytosol] + Thiosulfate [cytosol]
   Genes: k141_39_113

183. Thiosulfate transport via ABC system, EC 3.6.3.25
   ATP [cytosol] + H2O [cytosol] + Thiosulfate [extracellular space] => ADP [cytosol] + H+ [cytosol] + Phosphate [cytosol] + Thiosulfate [cytosol]
   Genes: (k141_104_67 and k141_47_72) or (k141_104_67 and k141_77_216) or (k141_47_72 and k141_77_217) or (k141_77_216 and k141_77_217) or (k141_104_66 and k141_104_67 and k141_104_68 and k141_43_69)

184. Tetradecanoate transport via proton symport
   H+ [periplasm] + Tetradecanoate (n-C14:0) [periplasm] => H+ [cytosol] + Tetradecanoate (n-C14:0) [cytosol]
   Genes: k141_59_70

185. Tetracyline/H+ Antiport
   H+ [extracellular space] + Tetracycline [cytosol] => H+ [cytosol] + Tetracycline [extracellular space]
   Genes: k141_135_4

186. L tyrosine reversible transport via proton symport
   H+ [extracellular space] + L-Tyrosine [extracellular space] => H+ [cytosol] + L-Tyrosine [cytosol]
   Genes: k141_47_29 or k141_76_72

187. Urate permease
   H+ [extracellular space] + Urate [extracellular space] => H+ [cytosol] + Urate [cytosol]
   Genes: k141_46_51

188. Uracil transport in via proton symport
   H+ [extracellular space] + Uracil [extracellular space] => H+ [cytosol] + Uracil [cytosol]
   Genes: k141_104_134 or k141_124_12 or k141_20_35 or k141_46_51

189. L-valine transport via ABC system
   ATP [cytosol] + H2O [cytosol] + L-Valine [extracellular space] => ADP [cytosol] + H+ [cytosol] + Phosphate [cytosol] + L-Valine [cytosol]
   Genes: k141_153_11 or k141_39_14 or k141_39_15 or k141_77_171 or (k141_140_143 and k141_140_144 and k141_140_145 and k141_140_146)

190. L valine reversible transport via proton symport
   H+ [extracellular space] + L-Valine [extracellular space] => H+ [cytosol] + L-Valine [cytosol]
   Genes: k141_29_103

191. Xanthine transport in via proton symport
   H+ [extracellular space] + Xanthine [extracellular space] => H+ [cytosol] + Xanthine [cytosol]
   Genes: k141_46_46 or k141_46_51 or k141_62_59

192. Xylotriose ABC transport
   ATP [cytosol] + H2O [cytosol] + Xylotriose [extracellular space] => ADP [cytosol] + H+ [cytosol] + Phosphate [cytosol] + Xylotriose [cytosol]
   Genes: k141_130_27

193. Oligo-xylan ABC transport
   ATP [cytosol] + H2O [cytosol] + Xylan (4 backbone units, 1 glcur side chain) [extracellular space] => ADP [cytosol] + H+ [cytosol] + Phosphate [cytosol] + Xylan (4 backbone units, 1 glcur side chain) [cytosol]
   Genes: k141_130_27 or (k141_102_130 and k141_117_29 and k141_130_28 and k141_40_3 and k141_40_4)

194. Xylobiose ABC transport
   ATP [cytosol] + H2O [cytosol] + Xylobiose [extracellular space] => ADP [cytosol] + H+ [cytosol] + Phosphate [cytosol] + Xylobiose [cytosol]
   Genes: k141_130_27

195. D-xylose transport via ABC system
   ATP [cytosol] + H2O [cytosol] + D-Xylose [extracellular space] => ADP [cytosol] + H+ [cytosol] + Phosphate [cytosol] + D-Xylose [cytosol]
   Genes: k141_130_27 or (k141_85_83 and k141_85_84) or (k141_102_130 and k141_117_29 and k141_130_28 and k141_40_3 and k141_40_4)

196. D-xylose transport in via proton symport
   H+ [extracellular space] + D-Xylose [extracellular space] => H+ [cytosol] + D-Xylose [cytosol]
   Genes: k141_116_107 or k141_149_28

197. Facilitated diffusion
   Folate [extracellular space] => Folate [cytosol]

198. Acetoin transport via ABC system
   R Acetoin [extracellular space] + ATP [cytosol] + H2O [cytosol] => R Acetoin [cytosol] + ADP [cytosol] + H+ [cytosol] + Phosphate [cytosol]
   Genes: k141_135_67 or (k141_135_67 and k141_77_187)

199. Acetoin efflux  via ABC system
   R Acetoin [cytosol] + ATP [cytosol] + H2O [cytosol] => R Acetoin [extracellular space] + ADP [cytosol] + H+ [cytosol] + Phosphate [cytosol]
   Genes: k141_135_67 and k141_77_187

200. Arginineornithine antiporter
   L-Arginine [extracellular space] + L Ornithine [cytosol] <=> L-Arginine [cytosol] + L Ornithine [extracellular space]
   Genes: k141_94_92

201. Ornithine transport in via proton symport
   H+ [extracellular space] + L Ornithine [extracellular space] => H+ [cytosol] + L Ornithine [cytosol]
   Genes: k141_94_92

202. Cadminum transport out via antiport
   Cadmium [cytosol] + H+ [extracellular space] + Potassium [extracellular space] => Cadmium [extracellular space] + H+ [cytosol] + Potassium [cytosol]
   Genes: k141_22_3

203. Potassium transport via uniport (facilitated diffusion)
   Potassium [extracellular space] <=> Potassium [cytosol]
   Genes: k141_117_24 or k141_91_11

204. NAKtr
   Potassium [cytosol] + Sodium [extracellular space] => Potassium [extracellular space] + Sodium [cytosol]
   Genes: k141_29_22

205. Potassium ABC transporter, EC 3.6.3.10, 3.6.3.12
   ATP [cytosol] + H2O [cytosol] + Potassium [extracellular space] => ADP [cytosol] + H+ [cytosol] + Potassium [cytosol] + Phosphate [cytosol]
   Genes: k141_157_119 or k141_157_120 or (k141_157_119 and k141_157_120) or (k141_157_118 and k141_157_119 and k141_157_120)

206. Ammonium transport out via K+ antiport
   Potassium [cytosol] + Ammonium [extracellular space] => Potassium [extracellular space] + Ammonium [cytosol]
   Genes: k141_29_48

207. Zinc transport out via antiport
   H+ [extracellular space] + Potassium [extracellular space] + Zinc [cytosol] => H+ [cytosol] + Potassium [cytosol] + Zinc [extracellular space]
   Genes: k141_22_3

208. Zinc transport via ABC system, EC 3.6.3.5
   ATP [cytosol] + H2O [cytosol] + Zinc [extracellular space] => ADP [cytosol] + H+ [cytosol] + Phosphate [cytosol] + Zinc [cytosol]
   Genes: k141_112_5 or k141_140_158 or k141_158_39 or (k141_112_3 and k141_158_39) or (k141_158_38 and k141_158_39) or (k141_158_39 and k141_39_65) or (k141_112_3 and k141_158_39 and k141_158_40) or (k141_94_4 and k141_95_4 and k141_95_5 and k141_95_6 and k141_95_7)

209. Choline transport via ABC system
   ATP [cytosol] + Choline [extracellular space] + H2O [cytosol] => ADP [cytosol] + Choline [cytosol] + H+ [cytosol] + Phosphate [cytosol]
   Genes: k141_102_75 or (k141_102_74 and k141_102_75) or (k141_102_75 and k141_102_77 and k141_41_173)

210. T00114b
   ATP [cytosol] + Choline [cytosol] + H2O [cytosol] => ADP [cytosol] + Choline [extracellular space] + H+ [cytosol] + Phosphate [cytosol]
   Genes: k141_102_75

211. Cobalt (Co+2) transport via diffusion (extracellular to cytoplasm)
   Co2+ [cytosol] <=> Co2+ [extracellular space]
   Genes: k141_43_66 or k141_86_47

212. Cobalt transport via ABC system
   ATP [cytosol] + Co2+ [extracellular space] + H2O [cytosol] => ADP [cytosol] + Co2+ [cytosol] + H+ [cytosol] + Phosphate [cytosol]
   Genes: k141_102_161 or k141_77_160 or k141_94_169 or (k141_94_4 and k141_95_4 and k141_95_5 and k141_95_6 and k141_95_7)

213. Copper transport via ABC system, EC 3.6.3.4
   ATP [cytosol] + Copper [extracellular space] + H2O [cytosol] => ADP [cytosol] + Copper [cytosol] + H+ [cytosol] + Phosphate [cytosol]
   Genes: k141_29_17

214. Copper export via ATPase, EC 3.6.3.4
   ATP [cytosol] + Copper [cytosol] + H2O [cytosol] => ADP [cytosol] + Copper [extracellular space] + H+ [cytosol] + Phosphate [cytosol]
   Genes: k141_29_17

215. LACLt2
   L-Lactate [extracellular space] <=> L-Lactate [cytosol]
   Genes: k141_62_10

216. L LACt3
   H+ [extracellular space] + L-Lactate [cytosol] => H+ [cytosol] + L-Lactate [extracellular space]
   Genes: k141_94_45

217. Magnesium transport via ABC system, EC 3.6.3.2
   ATP [cytosol] + H2O [cytosol] + Magnesium [extracellular space] => ADP [cytosol] + H+ [cytosol] + Magnesium [cytosol] + Phosphate [cytosol]
   Genes: k141_76_106

218. Magnesium transport in/out via permease (no H+)
   Magnesium [cytosol] <=> Magnesium [extracellular space]
   Genes: k141_43_66 or k141_44_12 or k141_86_47

219. Manganese transport via ABC system, EC 3.6.3.35
   ATP [cytosol] + H2O [cytosol] + Manganese [extracellular space] => ADP [cytosol] + H+ [cytosol] + Manganese [cytosol] + Phosphate [cytosol]
   Genes: k141_116_80 or k141_158_39 or (k141_112_4 and k141_112_5) or (k141_112_3 and k141_112_6 and k141_77_221) or (k141_112_4 and k141_112_6 and k141_158_39)

220. T0034b, EC 3.6.3.35
   ATP [cytosol] + H2O [cytosol] + Manganese [cytosol] => ADP [cytosol] + H+ [cytosol] + Manganese [extracellular space] + Phosphate [cytosol]
   Genes: k141_158_38

221. Manganese transport in via proton symport
   H+ [extracellular space] + Manganese [extracellular space] => H+ [cytosol] + Manganese [cytosol]
   Genes: k141_59_101

222. Mn2t
   2 H+ [extracellular space] + Manganese [cytosol] => 2 H+ [cytosol] + Manganese [extracellular space]
   Genes: k141_59_101

223. Molybdate transport via ABC system, EC 3.6.3.29
   ATP [cytosol] + H2O [cytosol] + Molybdate [extracellular space] => ADP [cytosol] + H+ [cytosol] + Molybdate [cytosol] + Phosphate [cytosol]
   Genes: k141_77_216 or k141_77_217 or (k141_104_67 and k141_47_72) or (k141_104_67 and k141_77_216) or (k141_47_72 and k141_77_217) or (k141_77_216 and k141_77_217) or (k141_77_217 and k141_77_218) or (k141_77_217 and k141_94_197) or (k141_77_216 and k141_77_217 and k141_77_218)

224. T06232b, EC 3.6.3.29
   ATP [cytosol] + H2O [cytosol] + Molybdate [cytosol] => ADP [cytosol] + H+ [cytosol] + Molybdate [extracellular space] + Phosphate [cytosol]
   Genes: k141_77_217 and k141_94_197

225. Nickel transport via ABC system, EC 3.6.3.24
   ATP [cytosol] + H2O [cytosol] + Nickel [extracellular space] => ADP [cytosol] + H+ [cytosol] + Nickel [cytosol] + Phosphate [cytosol]
   Genes: k141_83_60 or (k141_102_130 and k141_130_28 and k141_95_5) or (k141_77_146 and k141_95_4 and k141_95_5 and k141_95_7) or (k141_94_4 and k141_95_4 and k141_95_5 and k141_95_6 and k141_95_7)

226. Nickel transport in/out via permease(noH+)
   Nickel [cytosol] <=> Nickel [extracellular space]
   Genes: k141_86_47

227. Nitrite transport in via proton symport, reversible
   H+ [extracellular space] + Nitrite [extracellular space] => H+ [cytosol] + Nitrite [cytosol]
   Genes: k141_104_129 or k141_117_48 or k141_140_56

228. Nitrite transport out via proton antiport
   H+ [extracellular space] + Nitrite [cytosol] => H+ [cytosol] + Nitrite [extracellular space]
   Genes: k141_140_56

229. D-ribose transport via ABC system, EC 3.6.3.17
   ATP [cytosol] + H2O [cytosol] + D-Ribose [extracellular space] => ADP [cytosol] + H+ [cytosol] + Phosphate [cytosol] + D-Ribose [cytosol]
   Genes: k141_140_139 or (k141_116_106 and k141_140_138) or (k141_85_83 and k141_85_84) or (k141_116_106 and k141_140_138 and k141_140_140) or (k141_40_28 and k141_82_73 and k141_85_84) or (k141_85_83 and k141_85_84 and k141_85_85) or (k141_85_82 and k141_85_83 and k141_85_84 and k141_85_85)

230. D ribose transport out via ABC system
   ATP [cytosol] + H2O [cytosol] + D-Ribose [cytosol] => ADP [cytosol] + H+ [cytosol] + Phosphate [cytosol] + D-Ribose [extracellular space]
   Genes: k141_85_82 and k141_85_83 and k141_85_84 and k141_85_85

Subsystem: Transport